One subsystem of AGORA2 Bacillus atrophaeus BACI051 E, a genome-scale metabolic model of Bacillus atrophaeus BACI051 E, version 2.01: 195 reactions and 203 genes (part 2 of 2).

- Glycine [extracellular space] + proton [extracellular space] <-> Glycine [cytosol] + proton [cytosol]. Glycine Reversible Transport via Proton Symport, encoded by 882455.3.2143_7.peg or 882455.3.364_7.peg.
- Glycine [extracellular space] + Sodium [extracellular space] <-> Glycine [cytosol] + Sodium [cytosol]. glycine reversible transport via sodium symport, encoded by BAC51E_RS19915.
- Water [extracellular space] <-> Water [cytosol]. H2O Transport via Diffusion, no gene assigned.
- ATP [cytosol] + Water [cytosol] + Protoheme [extracellular space] -> ADP [cytosol] + proton [cytosol] + Protoheme [cytosol] + hydrogenphosphate [cytosol]. Heme transport via ABC system (EC 3.6.3.41), encoded by (BAC51E_RS03875 or BAC51E_RS00850) and BAC51E_RS00845 and (BAC51E_RS00840 or BAC51E_RS03885).
- ATP [cytosol] + Water [cytosol] + hexanesulfonate [extracellular space] -> ADP [cytosol] + proton [cytosol] + hexanesulfonate [cytosol] + hydrogenphosphate [cytosol]. hexanesulfonate transport via ABC system, encoded by BAC51E_RS00140 and BAC51E_RS00145 and BAC51E_RS00135.
- ATP [cytosol] + Water [cytosol] + Hg2+ [cytosol] -> ADP [cytosol] + proton [cytosol] + Hg2+ [extracellular space] + hydrogenphosphate [cytosol]. Mercury (Hg+2) ABC transporter, encoded by BAC51E_RS15605 or BAC51E_RS08000 or BAC51E_RS15600.
- L-histidine [cytosol] <-> L-histidine [extracellular space]. Transport of L-Histidine by Y+ Transporter, encoded by 882455.3.2210_16.peg.
- 4-Amino-5-hydroxymethyl-2-methylpyrimidine [extracellular space] + ATP [cytosol] + Water [cytosol] -> 4-Amino-5-hydroxymethyl-2-methylpyrimidine [cytosol] + ADP [cytosol] + proton [cytosol] + hydrogenphosphate [cytosol]. Hydroxymethylpyrimidine transport via ABC, encoded by 882455.3.1738_26.peg or 882455.3.1739_29.peg or 882455.3.1740_28.peg.
- Hypoxanthine [extracellular space] <-> Hypoxanthine [cytosol]. Hypoxanthine Transport, encoded by BAC51E_RS05575.
- proton [extracellular space] + L-isoleucine [extracellular space] <-> proton [cytosol] + L-isoleucine [cytosol]. L-isoleucine reversible transport via proton symport, encoded by BAC51E_RS05320.
- L-isoleucine [extracellular space] + Sodium [extracellular space] -> L-isoleucine [cytosol] + Sodium [cytosol]. Transport of L-Isoleucine  via Sodium Symport, encoded by 882455.3.1108_27.peg.
- proton [extracellular space] + myo-inositol [extracellular space] <-> proton [cytosol] + myo-inositol [cytosol]. Transport of Inositol via Proton Symport (EC 2.6.1.42), encoded by (BAC51E_RS10430 or BAC51E_RS01505) or BAC51E_RS10485.
- ATP [cytosol] + Water [cytosol] + Isethionic acid [extracellular space] -> ADP [cytosol] + proton [cytosol] + Isethionic acid [cytosol] + hydrogenphosphate [cytosol]. isethionate transport via ABC system, encoded by BAC51E_RS00135 and BAC51E_RS00145 and BAC51E_RS00140.
- Isoniazid [extracellular space] <-> Isoniazid [cytosol]. Isoniazid permease, no gene assigned.
- proton [extracellular space] + Lactulose [extracellular space] <-> proton [cytosol] + Lactulose [cytosol]. Lactulose transport via proton symport, no gene assigned.
- ATP [cytosol] + Water [cytosol] + Lactose [extracellular space] -> ADP [cytosol] + proton [cytosol] + Lactose [cytosol] + hydrogenphosphate [cytosol]. lactose transport via ABC system (import), encoded by BAC51E_RS01095 and BAC51E_RS01090 and BAC51E_RS01085.
- L-cysteate(1-) [extracellular space] + ATP [cytosol] + Water [cytosol] -> L-cysteate(1-) [cytosol] + ADP [cytosol] + proton [cytosol] + hydrogenphosphate [cytosol]. L-cysteate transport via ABC system, encoded by BAC51E_RS00135 and BAC51E_RS00145 and BAC51E_RS00140.
- proton [extracellular space] + L-leucine [extracellular space] <-> proton [cytosol] + L-leucine [cytosol]. L-leucine reversible transport via proton symport, encoded by BAC51E_RS05320.
- L-leucine [extracellular space] + Sodium [extracellular space] -> L-leucine [cytosol] + Sodium [cytosol]. Transport of L-Leucine via Sodium Symport, encoded by 882455.3.1108_27.peg.
- proton [extracellular space] + L-lysine [cytosol] -> proton [cytosol] + L-lysine [extracellular space]. L-lysine transport out via proton antiport (cytoplasm to extracellular), encoded by BAC51E_RS13550 or BAC51E_RS03625.
- proton [extracellular space] + L-lactate [extracellular space] <-> proton [cytosol] + L-lactate [cytosol]. L-Lactate Reversible Transport via Proton Symport, encoded by BAC51E_RS13565 or BAC51E_RS01855 or WP_003328026.1.
- L-malate [extracellular space] + Sodium [extracellular space] <-> L-malate [cytosol] + Sodium [cytosol]. na1[c]/malate symporter, encoded by BAC51E_RS00815.
- proton [extracellular space] + L-malate [extracellular space] <-> proton [cytosol] + L-malate [cytosol]. L-malate reversible transport via proton symport, encoded by BAC51E_RS00815.
- ATP [cytosol] + Water [cytosol] + Maltohexaose [extracellular space] -> ADP [cytosol] + proton [cytosol] + Maltohexaose [cytosol] + hydrogenphosphate [cytosol]. maltohexaose transport via ABC system, encoded by BAC51E_RS13670.
- ATP [cytosol] + Water [cytosol] + maltotriose [extracellular space] -> ADP [cytosol] + proton [cytosol] + maltotriose [cytosol] + hydrogenphosphate [cytosol]. Maltotriose transport via ABC system (EC 3.6.3), encoded by unknown gene and BAC51E_RS13670 and unknown genes.
- ATP [cytosol] + Water [cytosol] + Maltose [extracellular space] -> ADP [cytosol] + proton [cytosol] + Maltose [cytosol] + hydrogenphosphate [cytosol]. maltose transport via ABC system (EC 3.6.3.19), encoded by BAC51E_RS13670 or (BAC51E_RS18735 or BAC51E_RS10955) or (BAC51E_RS01085 and BAC51E_RS01090 and BAC51E_RS01095).
- Maltose [extracellular space] + Phosphoenolpyruvate [cytosol] -> Maltose 6-phosphate [cytosol] + Pyruvate [cytosol]. maltose transport via PEP:Pyr PTS, encoded by unknown gene and BAC51E_RS20135 and BAC51E_RS07965 and BAC51E_RS20135.
- 2 proton [extracellular space] + L-malate [extracellular space] -> 2 proton [cytosol] + L-malate [cytosol]. Malate transport via proton symport (2 H), encoded by BAC51E_RS04635.
- ATP [cytosol] + Water [cytosol] + mannotriose (beta-1,4) [extracellular space] -> ADP [cytosol] + proton [cytosol] + mannotriose (beta-1,4) [cytosol] + hydrogenphosphate [cytosol]. mannotriose transport via ABC transporter, no gene assigned.
- proton [extracellular space] + Melibiose [extracellular space] <-> proton [cytosol] + Melibiose [cytosol]. Melibiose transport in via symport, reversible, encoded by BAC51E_RS08795.
- ATP [cytosol] + Water [cytosol] + L-methionyl-L-alanine [extracellular space] -> ADP [cytosol] + proton [cytosol] + L-methionyl-L-alanine [cytosol] + hydrogenphosphate [cytosol]. L-methionyl-L-alanine transport via ABC system, encoded by (BAC51E_RS03340 or BAC51E_RS03390 or BAC51E_RS08460) or (BAC51E_RS08490 or BAC51E_RS03350 or BAC51E_RS03375) or (BAC51E_RS08485 or BAC51E_RS03345) or (BAC51E_RS08480 or BAC51E_RS03360 or BAC51E_RS03385).
- ATP [cytosol] + Water [cytosol] + D-Methionine [extracellular space] -> ADP [cytosol] + proton [cytosol] + D-Methionine [cytosol] + hydrogenphosphate [cytosol]. D-methionine transport via ABC system, encoded by (WP_004430029.1 or BAC51E_RS16335 or BAC51E_RS18810 or WP_003327018.1) and unknown gene and BAC51E_RS18815.
- ATP [cytosol] + Water [cytosol] + L-Methionine Sulfoxide [extracellular space] -> ADP [cytosol] + proton [cytosol] + L-Methionine Sulfoxide [cytosol] + hydrogenphosphate [cytosol]. L-methionine S-oxide transport via ABC system, encoded by unknown gene and (WP_003327018.1 or BAC51E_RS18810 or WP_004430029.1 or BAC51E_RS16335) and BAC51E_RS18815.
- ATP [cytosol] + Water [cytosol] + L-methionine-R-sulfoxide [extracellular space] -> ADP [cytosol] + proton [cytosol] + L-methionine-R-sulfoxide [cytosol] + hydrogenphosphate [cytosol]. L-methionine R-oxide transport via ABC system, encoded by BAC51E_RS18815 and unknown gene and (BAC51E_RS18810 or WP_004430029.1 or BAC51E_RS16335 or WP_003327018.1).
- ATP [cytosol] + Water [cytosol] + L-methionine [extracellular space] -> ADP [cytosol] + proton [cytosol] + L-methionine [cytosol] + hydrogenphosphate [cytosol]. L-methionine transport via ABC system, encoded by 882455.3.1203_23.peg or 882455.3.234_23.peg or 882455.3.3435_25.peg or 882455.3.3977_25.peg or 882455.3.3978_24.peg or 882455.3.3979_23.peg.
- proton [extracellular space] + L-methionine [extracellular space] <-> proton [cytosol] + L-methionine [cytosol]. L-methionine reversible transport via proton symport, encoded by 882455.3.1271.peg.
- Menaquinone 8 [cytosol] <-> Menaquinone 8 [extracellular space]. Menaquinone Secretion/ Uptake (Menaquinone 8), no gene assigned.
- D-Mannitol [extracellular space] + Phosphoenolpyruvate [cytosol] -> D-Mannitol 1-phosphate [cytosol] + Pyruvate [cytosol]. mannitol transport via PEP:Pyr PTS, encoded by (BAC51E_RS04885 or BAC51E_RS04890) and (BAC51E_RS04890 or BAC51E_RS04885) and BAC51E_RS04885 and BAC51E_RS07965 and unknown gene.
- ATP [cytosol] + Water [cytosol] + Mn2+ [extracellular space] -> ADP [cytosol] + proton [cytosol] + Mn2+ [cytosol] + hydrogenphosphate [cytosol]. manganese transport via ABC system (EC 3.6.3.35), encoded by BAC51E_RS05940 and BAC51E_RS05930 and BAC51E_RS05935 and BAC51E_RS05925.
- proton [extracellular space] + Mn2+ [extracellular space] -> proton [cytosol] + Mn2+ [cytosol]. manganese transport in via proton symport, encoded by BAC51E_RS04690.
- ATP [cytosol] + Water [cytosol] + Molybdate [extracellular space] -> ADP [cytosol] + proton [cytosol] + Molybdate [cytosol] + hydrogenphosphate [cytosol]. molybdate transport via ABC system (EC 3.6.3.29), encoded by BAC51E_RS19125.
- ATP [cytosol] + Water [cytosol] + 3-(n-Morpholino)Propanesulfonic Acid [extracellular space] -> ADP [cytosol] + proton [cytosol] + 3-(n-Morpholino)Propanesulfonic Acid [cytosol] + hydrogenphosphate [cytosol]. MOPS transport via ABC system, encoded by BAC51E_RS00145 and BAC51E_RS00140 and BAC51E_RS00135.
- ATP [cytosol] + Water [cytosol] + methanesulfonate [extracellular space] -> ADP [cytosol] + proton [cytosol] + methanesulfonate [cytosol] + hydrogenphosphate [cytosol]. methanesulfonate transport via ABC system (periplasm), encoded by BAC51E_RS00145 and BAC51E_RS00140 and BAC51E_RS00135.
- Nicotinate [extracellular space] -> Nicotinate [cytosol]. Uptake of Nicotinic Acid, encoded by 882455.3.2060.peg or 882455.3.2837.peg.
- proton [extracellular space] + Sodium [cytosol] -> proton [cytosol] + Sodium [extracellular space]. sodium transport out via proton antiport, encoded by BAC51E_RS15950 or (AAHT65_RS02605 [WP_003326933.1] or BAC51E_RS15645 or BAC51E_RS03245) or ((WP_003327783.1 or WP_003325561.1 or BAC51E_RS16030) and (BAC51E_RS15645 or BAC51E_RS03245 or AAHT65_RS02605 [WP_003326933.1])).
- Ammonium [extracellular space] <-> Ammonium [cytosol]. Transport of Ammonium ion (EC 3.2.1.18), no gene assigned.
- proton [extracellular space] + Nitrate [extracellular space] -> proton [cytosol] + Nitrate [cytosol]. nitrate transport in via proton symport, encoded by BAC51E_RS13415.
- Nitrite [cytosol] + Nitrate [extracellular space] -> Nitrite [extracellular space] + Nitrate [cytosol]. nitrate transport in via nitrite antiport, encoded by 882455.3.2796_9.peg or 882455.3.3101_9.peg.
- O2 [extracellular space] -> O2 [cytosol]. O2 transport in via diffusion, no gene assigned.
- proton [extracellular space] + octadecanoate (n-C18:0) [extracellular space] -> proton [cytosol] + octadecanoate (n-C18:0) [cytosol]. Octadecanoate transport via proton symport, no gene assigned.
- oxalate(2-) [cytosol] -> oxalate(2-) [extracellular space]. Oxalate secretion by diffusion, no gene assigned.
- ATP [cytosol] + Water [cytosol] + Lead [cytosol] -> ADP [cytosol] + proton [cytosol] + Lead [extracellular space] + hydrogenphosphate [cytosol]. Lead (Pb+2) ABC transporter, encoded by BAC51E_RS08000 or BAC51E_RS15600 or BAC51E_RS15605.
- Pimelate [extracellular space] <-> Pimelate [cytosol]. pimelate transport via diffusion, reversible, no gene assigned.
- ATP [cytosol] + Water [cytosol] + hydrogenphosphate [extracellular space] -> ADP [cytosol] + proton [cytosol] + 2 hydrogenphosphate [cytosol]. phosphate transport via ABC system (EC 3.6.3.27), encoded by BAC51E_RS12585 and (BAC51E_RS12570 or BAC51E_RS12565) and BAC51E_RS12580 and BAC51E_RS12575.
- proton [extracellular space] + hydrogenphosphate [extracellular space] -> proton [cytosol] + hydrogenphosphate [cytosol]. PIt6b irreversible, encoded by BAC51E_RS08545.
- 3 Sodium [extracellular space] + hydrogenphosphate [extracellular space] -> 3 Sodium [cytosol] + hydrogenphosphate [cytosol]. PIt7ir, encoded by BAC51E_RS12790.
- Sodium [extracellular space] + (R)-Pantothenate [extracellular space] -> Sodium [cytosol] + (R)-Pantothenate [cytosol]. Pantothenate sodium symporter, encoded by 882455.3.249_1.peg or 882455.3.2811.peg.
- proton [cytosol] + Diphosphate [cytosol] -> proton [extracellular space] + Diphosphate [extracellular space]. Diphosphate export via proton symport, encoded by BAC51E_RS08545.
- ATP [cytosol] + Water [cytosol] + L-proline [extracellular space] -> ADP [cytosol] + proton [cytosol] + hydrogenphosphate [cytosol] + L-proline [cytosol]. L-proline transport via ABC system, encoded by BAC51E_RS18285 or BAC51E_RS18290.
- Sodium [extracellular space] + L-proline [extracellular space] <-> Sodium [cytosol] + L-proline [cytosol]. proline transporter, encoded by BAC51E_RS01275.
- proton [extracellular space] + Riboflavin [extracellular space] <-> proton [cytosol] + Riboflavin [cytosol]. riboflavin transport in via proton symport reversible, encoded by BAC51E_RS11220.
- ATP [cytosol] + Water [cytosol] + Riboflavin [extracellular space] -> ADP [cytosol] + proton [cytosol] + hydrogenphosphate [cytosol] + Riboflavin [cytosol]. Riboflavin Transport (ATP Dependent), encoded by 882455.3.2347.peg.
- Phosphoenolpyruvate [cytosol] + Salicin [extracellular space] -> Pyruvate [cytosol] + Salicin 6-phosphate [cytosol]. salicin transport via PEP:Pyr PTS, encoded by BAC51E_RS10680 and BAC51E_RS10680 and BAC51E_RS10680 and BAC51E_RS07965 and unknown gene.
- L-Sorbitol (iMM904) [extracellular space] <-> L-Sorbitol (iMM904) [cytosol]. L-sorbitol transport via passive diffusion, encoded by BAC51E_RS01560.
- Phosphoenolpyruvate [cytosol] + D-glucitol [extracellular space] -> Pyruvate [cytosol] + D-Sorbitol 6-phosphate [cytosol]. D sorbitol transport via PEPPyr PTS, encoded by unknown genes and BAC51E_RS07965 and unknown genes.
- proton [extracellular space] + D-glucitol [extracellular space] <-> proton [cytosol] + D-glucitol [cytosol]. D sorbitol transport in via proton symport, encoded by BAC51E_RS01560.
- proton [extracellular space] + L-serine [extracellular space] <-> proton [cytosol] + L-serine [cytosol]. L-serine reversible transport via proton symport, encoded by BAC51E_RS01825 or BAC51E_RS10310.
- ATP [cytosol] + Water [cytosol] + Siroheme [extracellular space] -> ADP [cytosol] + proton [cytosol] + hydrogenphosphate [cytosol] + Siroheme [cytosol]. Siroheme transport via ABC system, no gene assigned.
- proton [extracellular space] + sulfate [extracellular space] <-> proton [cytosol] + sulfate [cytosol]. sulfate transport in via proton symport, encoded by BAC51E_RS07125 or (BAC51E_RS19185 or BAC51E_RS02060).
- ATP [cytosol] + Water [cytosol] + Stachyose [extracellular space] -> ADP [cytosol] + proton [cytosol] + hydrogenphosphate [cytosol] + Stachyose [cytosol]. stachyose transport via ABC system (import), no gene assigned.
- 2 proton [extracellular space] + Succinate [extracellular space] -> 2 proton [cytosol] + Succinate [cytosol]. succinate transport via proton symport (2 H), encoded by BAC51E_RS04635.
- proton [extracellular space] + Succinate [extracellular space] <-> proton [cytosol] + Succinate [cytosol]. succinate transport via proton symport, no gene assigned.
- Phosphoenolpyruvate [cytosol] + Sucrose [extracellular space] -> Pyruvate [cytosol] + Sucrose 6-phosphate [cytosol]. sucrose transport via PEP:Pyr PTS (EC 2.7.1.69), encoded by unknown gene and (BAC51E_RS15110 or BAC51E_RS15315) and BAC51E_RS07965 and (BAC51E_RS15110 or BAC51E_RS15315).
- ATP [cytosol] + Water [cytosol] + sulfoacetate [extracellular space] -> ADP [cytosol] + proton [cytosol] + hydrogenphosphate [cytosol] + sulfoacetate [cytosol]. sulfoacetate transport via ABC system, encoded by BAC51E_RS00135 and BAC51E_RS00145 and BAC51E_RS00140.
- ATP [cytosol] + Water [cytosol] + Taurine [extracellular space] -> ADP [cytosol] + proton [cytosol] + hydrogenphosphate [cytosol] + Taurine [cytosol]. taurine transport via ABC system (EC 3.6.3.36), encoded by BAC51E_RS00135 and BAC51E_RS00140 and BAC51E_RS00145.
- ATP [cytosol] + Water [cytosol] + Thiamin [extracellular space] -> ADP [cytosol] + proton [cytosol] + hydrogenphosphate [cytosol] + Thiamin [cytosol]. thiamine transport via ABC system, encoded by 882455.3.1224_25.peg or 882455.3.1225_24.peg.
- Phosphoenolpyruvate [cytosol] + Trehalose [extracellular space] -> Pyruvate [cytosol] + alpha,alpha-Trehalose 6-phosphate [cytosol]. trehalose transport via PEP:Pyr PTS (EC 2.7.1.69), encoded by BAC51E_RS19920 and unknown gene and BAC51E_RS19920 and BAC51E_RS07965.
- proton [extracellular space] + L-tryptophan [extracellular space] <-> proton [cytosol] + L-tryptophan [cytosol]. L-tryptophan reversible transport via proton symport, encoded by 882455.3.839_18.peg.
- proton [extracellular space] + uracil [extracellular space] -> proton [cytosol] + uracil [cytosol]. uracil transport in via proton symport, encoded by BAC51E_RS07175.
- proton [extracellular space] + L-valine [extracellular space] <-> proton [cytosol] + L-valine [cytosol]. L-valine reversible transport via proton symport, encoded by BAC51E_RS05320.
- Sodium [extracellular space] + L-valine [extracellular space] -> Sodium [cytosol] + L-valine [cytosol]. L-Valine Transport in via Sodium Symport, encoded by 882455.3.1108_27.peg.
- proton [extracellular space] + Xanthine [extracellular space] -> proton [cytosol] + Xanthine [cytosol]. xanthine transport in via proton symport, encoded by 882455.3.546.peg.
- ATP [cytosol] + Water [cytosol] + aldehydo-D-xylose [extracellular space] -> ADP [cytosol] + proton [cytosol] + hydrogenphosphate [cytosol] + aldehydo-D-xylose [cytosol]. D-xylose transport via ABC system, no gene assigned.
- aldehydo-D-xylose [extracellular space] <-> aldehydo-D-xylose [cytosol]. D-Xylose Reversible Transport, encoded by BAC51E_RS01800.
- ATP [cytosol] + Water [cytosol] + Zinc [extracellular space] -> ADP [cytosol] + proton [cytosol] + hydrogenphosphate [cytosol] + Zinc [cytosol]. zinc transport via ABC system (EC 3.6.3.5), encoded by BAC51E_RS13665 and BAC51E_RS13675 and unknown gene.
- Chloride [extracellular space] <-> Chloride [cytosol]. Major Facilitator(MFS) TCDB:2.A.1.14.6, no gene assigned.
- 7-Aminoclonazepam [extracellular space] <-> 7-Aminoclonazepam [cytosol]. 7-Aminoclonazepam transport, reversible, hypothetical reaction, no gene assigned.
- 7-Amino Nitrozepam [extracellular space] <-> 7-Amino Nitrozepam [cytosol]. 7-Amino Nitrozepam transport, reversible, hypothetical reaction, no gene assigned.
- Chloramphenicol [extracellular space] <-> Chloramphenicol [cytosol]. Chloramphenicol transport, reversible, hypothetical reaction, no gene assigned.
- Clonazepam [extracellular space] <-> Clonazepam [cytosol]. Clonazepam transport, reversible, hypothetical reaction, no gene assigned.
- Nitrosochloramphenicol [extracellular space] <-> Nitrosochloramphenicol [cytosol]. Nitrosochloramphenicol transport, reversible, hypothetical reaction, no gene assigned.
- Nitrazepam, Benzalin, Neozepam [extracellular space] <-> Nitrazepam, Benzalin, Neozepam [cytosol]. Nitrazepam transport, reversible, hypothetical reaction, no gene assigned.
- ATP [cytosol] + Cu2+ [extracellular space] + Water [cytosol] -> ADP [cytosol] + Cu2+ [cytosol] + proton [cytosol] + hydrogenphosphate [cytosol]. Copper transport via ABC system (EC 3.6.3.4), encoded by BAC51E_RS08000 or BAC51E_RS15600 or BAC51E_RS15605 or WP_003326922.1.
- ATP [cytosol] + Cu2+ [cytosol] + Water [cytosol] -> ADP [cytosol] + Cu2+ [extracellular space] + proton [cytosol] + hydrogenphosphate [cytosol]. Copper export via ATPase (EC 3.6.3, 3.6.3.4), encoded by BAC51E_RS15600 or BAC51E_RS08000 or BAC51E_RS15605 or WP_003326922.1.
- D-Glutamate [extracellular space] + proton [cytosol] + D-Mannose [cytosol] <-> D-Glutamate [cytosol] + proton [extracellular space] + D-Mannose [extracellular space]. glucose/mannose:H+ permease, encoded by BAC51E_RS19165.
- D-Mannose [extracellular space] + Phosphoenolpyruvate [cytosol] -> D-Mannose 6-phosphate [cytosol] + Pyruvate [cytosol]. D-mannose transport via PEP:Pyr PTS, encoded by BAC51E_RS07965 and BAC51E_RS04165 and BAC51E_RS04165 and unknown gene and BAC51E_RS04165.
- proton [extracellular space] + D-Mannose [extracellular space] <-> proton [cytosol] + D-Mannose [cytosol]. D-mannose transport in via proton symport reversible, encoded by BAC51E_RS19165.
- ATP [cytosol] + Folate [cytosol] + Water [cytosol] -> ADP [cytosol] + Folate [extracellular space] + proton [cytosol] + hydrogenphosphate [cytosol]. Folate Transport by ABCa11, encoded by 882455.3.1899_26.peg or 882455.3.1900_27.peg or 882455.3.1901_27.peg.
- ATP [cytosol] + Folate [extracellular space] + Water [cytosol] -> ADP [cytosol] + Folate [cytosol] + proton [cytosol] + hydrogenphosphate [cytosol]. Folate transport via ECF transporter, no gene assigned.
- Fumarate [cytosol] <-> Fumarate [extracellular space]. Fumarate transport via diffusion, encoded by BAC51E_RS04650.
- Fumarate [extracellular space] + 2 proton [extracellular space] -> Fumarate [cytosol] + 2 proton [cytosol]. Fumarate transport via proton symport (2 H), encoded by BAC51E_RS04635.
- potassium [extracellular space] <-> potassium [cytosol]. potassium transport via uniport reversible (facilitated diffusion), no gene assigned.
- proton [extracellular space] + potassium [cytosol] -> proton [cytosol] + potassium [extracellular space]. potassium proton antiporter irreversible, encoded by BAC51E_RS08175 or BAC51E_RS09660 or (BAC51E_RS15365 or BAC51E_RS09665 or BAC51E_RS07675).
- ATP [cytosol] + Water [cytosol] + magnesium [extracellular space] -> ADP [cytosol] + proton [cytosol] + magnesium [cytosol] + hydrogenphosphate [cytosol]. magnesium transport via ABC system (EC 3.6.3.2), no gene assigned.
- magnesium [cytosol] <-> magnesium [extracellular space]. magnesium transport in/out via permease (no H+), encoded by (WP_003325425.1 or WP_003327359.1) or (BAC51E_RS12465 or WP_004430503.1 or BAC51E_RS20040).
- ATP [cytosol] + Water [cytosol] + D-ribose [cytosol] -> ADP [cytosol] + proton [cytosol] + hydrogenphosphate [cytosol] + D-ribose [extracellular space]. D-ribose transport out via ABC system, encoded by BAC51E_RS14095 and BAC51E_RS14105 and BAC51E_RS14110 and BAC51E_RS14100.
- ATP [cytosol] + Water [cytosol] + D-ribose [extracellular space] -> ADP [cytosol] + proton [cytosol] + hydrogenphosphate [cytosol] + D-ribose [cytosol]. D-ribose transport via ABC system (EC 3.6.3.17), encoded by BAC51E_RS14095 and BAC51E_RS14105 and BAC51E_RS14110 and BAC51E_RS14100.

Subsystem: Transport, extracellular